Tyrosine metabolism - Proteus sp. NMG38-2
KEGG pathway pron00350
Organism: Proteus sp. NMG38-2 (Prokaryotes > Bacteria > Enterobacteria > Proteus)
Projected from a reference pathway through KEGG orthologs, so not all of it need apply to this organism.
Only part of this genome's gene assignments is listed here.
Class: Metabolism > Amino acid metabolism

## Reactions
4-Hydroxyphenylacetate => 3,4-Dihydroxyphenylacetate. 4-Hydroxyphenylacetate + Oxygen + NADH + H+ <=> 3,4-Dihydroxyphenylacetate + NAD+ + H2O (R02698, EC 1.14.14.9). Catalysed by flavin reductase (NADH): hpaC (LG402_04425).
3-Hydroxyphenylacetate => 3,4-Dihydroxyphenylacetate. 3-Hydroxyphenylacetate + Oxygen + NADH + H+ <=> 3,4-Dihydroxyphenylacetate + NAD+ + H2O (R03299, EC 1.14.14.9). Catalysed by flavin reductase (NADH): hpaC.
3,4-Dihydroxyphenylethyleneglycol <=> 3,4-Dihydroxymandelaldehyde. 3,4-Dihydroxyphenylethyleneglycol + NAD+ <=> 3,4-Dihydroxymandelaldehyde + NADH + H+ (R04880, EC 1.1.1.1). Catalysed by acetaldehyde dehydrogenase / alcohol dehydrogenase: adhE (LG402_11255).

## Other genes on the map
LG402_10435: tyrosine decarboxylase [K22330; EC 4.1.1.25]
